Cardiolipin Biosynthesis CL(20:5(5Z,8Z,11Z,14Z,17Z)/20:4(5Z,8Z,11Z,14Z)/20:5(5Z,8Z,11Z,14Z,17Z)/14:0) (SMP0250780)

Organism: Homo sapiens
Category: Metabolite Pathway / Metabolic

Summary:
Cardiolipin (CL) is an important component of the inner mitochondrial membrane where it constitutes about 20% of the total lipid composition. It is essential for the optimal function of numerous enzymes that are involved in mitochondrial energy metabolism (Wikipedia). Cardiolipin biosynthesis occurs mainly in the mitochondria, but there also exists an alternative synthesis route for CDP-diacylglycerol that takes place in the endoplasmic reticulum. This second route may supplement this pathway. All membrane-localized enzymes are coloured dark green in the image. First, dihydroxyacetone phosphate (or glycerone phosphate) from glycolysis is used by the cytosolic enzyme glycerol-3-phosphate dehydrogenase [NAD(+)] to synthesize sn-glycerol 3-phosphate. Second, the mitochondrial outer membrane enzyme glycerol-3-phosphate acyltransferase esterifies an acyl-group to the sn-1 position of sn-glycerol 3-phosphate to form 1-acyl-sn-glycerol 3-phosphate (lysophosphatidic acid or LPA). Third, the enzyme 1-acyl-sn-glycerol-3-phosphate acyltransferase converts LPA into phosphatidic acid (PA or 1,2-diacyl-sn-glycerol 3-phosphate) by esterifying an acyl-group to the sn-2 position of the glycerol backbone. PA is then transferred to the inner mitochondrial membrane to continue cardiolipin synthesis. Fourth, magnesium-dependent phosphatidate cytidylyltransferase catalyzes the conversion of PA into CDP-diacylglycerol. Fifth, CDP-diacylglycerol--glycerol-3-phosphate 3-phosphatidyltransferase synthesizes phosphatidylglycerophosphate (PGP). Sixth, phosphatidylglycerophosphatase and protein-tyrosine phosphatase dephosphorylates PGP to form phosphatidylglycerol (PG). Last, cardiolipin synthase catalyzes the synthesis of cardiolipin by transferring a phosphatidyl group from a second CDP-diacylglycerol to PG. It requires a divalent metal cation cofactor.

Proteins:
Glycerol-3-phosphate dehydrogenase [NAD(+)], cytoplasmic (GPD1, P21695); 1-Acyl-sn-glycerol-3-phosphate acyltransferase epsilon (AGPAT5, Q9NUQ2); Phosphatidate cytidylyltransferase 2 (CDS2, O95674); CDP-diacylglycerol--glycerol-3-phosphate 3-phosphatidyltransferase, mitochondrial (PGS1, Q32NB8); Phosphatidylglycerophosphatase and protein-tyrosine phosphatase 1 (PTPMT1, Q8WUK0); Cardiolipin synthase (CRLS1, Q9UJA2); Glycerol-3-phosphate acyltransferase

Genes in the diagram:
GPAM

Metabolites:
Arachidonyl-CoA; Coenzyme A; Cytidine monophosphate; Cytidine triphosphate; Dihydroxyacetone phosphate; Eicosapentaenoyl-CoA; Glycerol 3-phosphate; Hydrogen Ion; LysoPA(20:5(5Z,8Z,11Z,14Z,17Z)/0:0); NAD; NADH; PA(20:5(5Z,8Z,11Z,14Z,17Z)/20:4(5Z,8Z,11Z,14Z)); PG(16:0/16:0); Phosphate; Pyrophosphate; Water

Reactions among these elements:
1. Dihydroxyacetone phosphate + NADH => Glycerol 3-phosphate + NAD; enzyme: Glycerol-3-phosphate dehydrogenase [NAD(+)], cytoplasmic (GPD1)
2. Eicosapentaenoyl-CoA + Glycerol 3-phosphate => Coenzyme A + LysoPA(20:5(5Z,8Z,11Z,14Z,17Z)/0:0); enzyme: Glycerol-3-phosphate acyltransferase (GPAM)

References:
PMID 16678169, PMID 21173190, PMID 22409430, PMID 18238778, PMID 24549054, PMID 7772607, PMID 14702039, PMID 17974005